One subsystem of Gut microbiome atlas model msp_0030, a genome-scale metabolic model of Klebsiella pneumoniae (metagenomic species pangenome msp_0030): 7 reactions.
The model file names no subsystems; reactions are grouped by the subsystem or pathway that their identifiers have in BiGG, VMH, KEGG or MetaCyc, so a group may be only a fragment of its pathway.

1. 3'-Phospho-5'-adenylyl sulfate 3'(2')-phosphohydrolase, EC 3.1.3.7
   H2O + 3-phosphoadenylylsulfate → Phosphate + H+ + APS  (cytosol)

2. AMP,sulfite:(FAD) oxidoreductase, EC 1.8.99.2
   APS + FADH2 → FAD + AMP + Sulfite  (cytosol)

3. Sulfite:oxygen oxidoreductase, EC 1.8.3.1
   H2O + O2 + Sulfite → H2O2 + Sulfate + H+  (cytosol)

4. hydrogen-sulfide:NADP+ oxidoreductase, EC 1.8.1.2, 1.8.2.2
   3 NADPH + 4 H+ + Sulfite → 3 H2O + 3 NADP + H2S  (cytosol)

5. Hydrogen-sulfide:ferredoxin oxidoreductase, EC 1.8.7.1
   6 H+ + Sulfite + 6 Reducedferredoxin → 3 H2O + H2S + 6 Oxidizedferredoxin  (cytosol)

6. Sulfur:oxygen oxidoreductase, EC 1.13.11.18
   H2O + O2 + S → H+ + Sulfite  (cytosol)

7. adenosine 3',5'-bisphosphate,sulfite:oxidized-thioredoxin oxidoreductase, EC 1.8.4.8
   3-phosphoadenylylsulfate + trdrd → Adenosine 3-5-bisphosphate + Sulfite + trdox  (cytosol)

Subsystem: Sulfur metabolism